De Novo Triacylglycerol Biosynthesis TG(18:3(6Z,9Z,12Z)/16:1(9Z)/22:4(7Z,10Z,13Z,16Z)) (SMP0137734)

Organism: Mus musculus
Category: Metabolite Pathway / Metabolic

Summary
A triglyceride (TG, triacylglycerol, TAG, or triacylglyceride) is an ester derived from glycerol and three fatty acids. Triglycerides are the main constituents of body fat in humans and other animals, as well as vegetable fat. They are also present in the blood to enable the bidirectional transference of adipose fat and blood glucose from the liver, and are a major component of human skin oils. (Wikipedia) De novo biosynthesis of triglycerides is also known as the phosphatidic acid pathway, and it is mainly associated with the liver and adipose tissue. All membrane-localized enzymes are coloured dark green in the image. First, dihydroxyacetone phosphate (or glycerone phosphate) from glycolysis is used by the cytosolic enzyme glycerol-3-phosphate dehydrogenase [NAD(+)] to synthesize sn-glycerol 3-phosphate. Second, the mitochondrial outer membrane enzyme glycerol-3-phosphate acyltransferase esterifies an acyl-group to the sn-1 position of sn-glycerol 3-phosphate to form 1-acyl-sn-glycerol 3-phosphate (lysophosphatidic acid or LPA). The next three steps are localized to the endoplasmic reticulum membrane. The enzyme 1-acyl-sn-glycerol-3-phosphate acyltransferase converts LPA into phosphatidic acid (1,2-diacyl-sn-glycerol 3-phosphate) by esterifying an acyl-group to the sn-2 position of the glycerol backbone. Next, magnesium-dependent phosphatidate phosphatase catalyzes the conversion of phosphatidic acid into diacylglycerol. Last, the enzyme diacylglycerol O-acyltransferase synthesizes triacylglycerol from diacylglycerol and a fatty acyl-CoA.

Reactions among these elements
1. Dihydroxyacetone phosphate + NADH => Glycerol 3-phosphate + NAD; catalysed by Glycerol-3-phosphate dehydrogenase [NAD(+)], cytoplasmic (Gpd1)
2. γ-Linolenoyl-CoA + Glycerol 3-phosphate => Coenzyme A + LysoPA(18:3(6Z,9Z,12Z)/0:0); catalysed by Glycerol-3-phosphate acyltransferase (Gpam)
3. LysoPA(18:3(6Z,9Z,12Z)/0:0) + Palmitoleyl-CoA => Coenzyme A + PA(18:3(6Z,9Z,12Z)/16:1(9Z)); catalysed by 1-Acyl-sn-glycerol-3-phosphate acyltransferase
4. PA(18:3(6Z,9Z,12Z)/16:1(9Z)) + Water => DG(18:3(6Z,9Z,12Z)/16:1(9Z)/0:0) + Phosphate; catalysed by Phosphatidate phosphatase
5. DG(18:3(6Z,9Z,12Z)/16:1(9Z)/0:0) + Adrenoyl-CoA => TG(18:3(6Z,9Z,12Z)/16:1(9Z)/22:4(7Z,10Z,13Z,16Z)) + Coenzyme A; catalysed by Diacylglycerol O-acyltransferase

Proteins
Glycerol-3-phosphate dehydrogenase [NAD(+)], cytoplasmic (Gpd1, P13707); Glycerol-3-phosphate dehydrogenase [NAD(+)], cytoplasmic (Gpd1, Q5DTS5); Glycerol-3-phosphate acyltransferase; 1-acyl-sn-glycerol-3-phosphate acyltransferase

Genes in the diagram
Gpam, Agpat1, Lpin1, Dgat1

Metabolites
Adrenoyl-CoA; Coenzyme A; DG(18:3(6Z,9Z,12Z)/16:1(9Z)/0:0); Dihydroxyacetone phosphate; Glycerol 3-phosphate; Hydrogen Ion; LysoPA(18:3(6Z,9Z,12Z)/0:0); NAD; NADH; PA(18:3(6Z,9Z,12Z)/16:1(9Z)); Palmitoleyl-CoA; Phosphate; TG(18:3(6Z,9Z,12Z)/16:1(9Z)/22:4(7Z,10Z,13Z,16Z)); Water; γ-Linolenoyl-CoA

References
PMID 3027100, PMID 3755721, PMID 3015943, PMID 1721057, PMID 16682971, PMID 16141072, PMID 9299423, PMID 14656967, PMID 15367102, PMID 11792863, PMID 11138012, PMID 9789033